Tyrosine metabolism in Bifidobacterium pseudocatenulatum IPLA36007
Subsystem of AGORA2 Bifidobacterium pseudocatenulatum IPLA36007, a genome-scale metabolic model of Bifidobacterium pseudocatenulatum IPLA36007, version 2.01. It holds 3 reactions and 5 genes.

1. Arogenate dehydrogenase (NAD+) (L_AROND), EC 1.3.1.43
   L-Arogenate + NAD+ <=> CO2 + NADH + L-tyrosine  (cytosol)
   Genes: AW18_RS08850

2. Arogenate dehydrogenase (NADP+) (L_ARONR), EC 1.3.1.78
   L-Arogenate + NADP+ <=> CO2 + NADPH + L-tyrosine  (cytosol)
   Genes: AW18_RS08850

3. Tyrosine Transaminase (TYRTA), EC 2.6.1.1, 2.6.1.5, 2.6.1.57, 2.6.1.9
   2-Oxoglutarate + L-tyrosine <=> 3-(4-hydroxyphenyl)pyruvate + L-glutamate  (cytosol)
   Genes: (AW18_RS07135 or AW18_RS03175 or AW18_RS03420) or AW18_RS03420 or (AW18_RS08525 and unknown gene)

Genes: AW18_RS08850, AW18_RS07135, AW18_RS03175, AW18_RS03420, AW18_RS08525